Koduru2022 - Leuconostoc mesenteroides subsp. mesenteroides ATCC 8293 (saranicolesousa/Project): Propanoate metabolism
Organism: Leuconostoc mesenteroides subsp. mesenteroides ATCC 8293
7 reactions and 5 genes.

- Adenosine triphosphate + Propionate (n-C3:0) <=> Adenosine diphosphate + Propanoyl phosphate in the cytoplasm. ATP:acetate phosphotransferase (EC 2.7.2.1), encoded by LEUM_RS02290 or LEUM_RS06250.
- Phosphate + Propanoyl-CoA <=> Coenzyme A + Propanoyl phosphate in the cytoplasm. Phosphate acetyltransferase (EC 2.3.1.8), encoded by pta [LEUM_RS07170].
- (S)-Methylmalonyl-CoA <=> (R)-Methylmalonyl-CoA in the cytoplasm. Methylmalonyl-CoA epimerase (EC 5.1.99.1), encoded by LEUM_RS02935.
- Adenosine triphosphate + Coenzyme A + Propionate (n-C3:0) => Adenosine monophosphate + Propanoyl-CoA + Diphosphate in the cytoplasm. acetyl-CoA synthase (propionate) (EC 6.2.1.1), encoded by LEUM_RS05610.
- 2 Methylbutanoyl CoA + Phosphate => 2 methylbutanoyl p + Coenzyme A in the cytoplasm. 2 oxobutanoyl coa phosphotransacetylation, encoded by pta [LEUM_RS07170].
- Isovaleryl-CoA + Phosphate => Coenzyme A + Isovaleryl phosphate in the cytoplasm. isovaleryl coa phosphotransacetylation, encoded by pta [LEUM_RS07170].
- Isobutyryl_CoA + Phosphate => Coenzyme A + isobutyryl_phosphate in the cytoplasm. isobutyryl phosphotransacetylase, encoded by pta [LEUM_RS07170].

Genes: pta, LEUM_RS02290, LEUM_RS06250, LEUM_RS02935, LEUM_RS05610